One subsystem of 1122984.13 (emmamglass/PATHGENN), a genome-scale metabolic model of Prevotella intermedia ATCC 25611 = DSM 20706: 7 reactions and 7 genes.
The model file names no subsystems; reactions are grouped by the subsystem or pathway that their identifiers have in BiGG, VMH, KEGG or MetaCyc, so a group may be only a fragment of its pathway.
Identifiers like pit:PIN17_A1057 are KEGG genes, often of other species, which seem to stand in for this genome's matching genes.

- Glyceraldehyde3-phosphate + Glycerone-phosphate <=> D-fructose-1,6-bisphosphate in the cytosol. Fructose-Bisphosphate Aldolase, Putative (EC 4.1.2.13), encoded by pit:PIN17_A1057.
- ATP + D-fructose-6-phosphate <=> ADP + H+ + D-fructose-1,6-bisphosphate in the cytosol. Phosphofructokinase (EC 2.7.1.11), encoded by pit:PIN17_A1726.
- H2O + D-fructose-1,6-bisphosphate <=> Phosphate + D-fructose-6-phosphate in the cytosol. Fructose-1,6-Bisphosphatase, Putative / D-Fructose-1,6-Bisphosphate 1-Phosphohydrolase, Putative / Fbpase, Putative (EC 3.1.3.11), encoded by pit:PIN17_A1494.
- H4MPT + L-Serine <=> 5,10-Methylenetetrahydromethanopterin + H2O + Glycine in the cytosol. 5,10-methylenetetrahydromethanopterin:glycine hydroxymethyltransferase (EC 2.1.2.-, 2.1.2.1), encoded by pit:PIN17_0073.
- Coenzyme F420 + H+ + H2 <=> Reduced coenzyme F420 in the cytosol. Hydrogen:Coenzyme F420 Oxidoreductase (EC 1.12.98.1), encoded by rop:ROP_54820.
- Formylmethanofuran + H2O <=> Methanofuran + Formate in the cytosol. rxn07849 (EC 1.2.99.5), encoded by afg:AFULGI_00004370.
- CO2 + 3 H+ + Reducedferredoxin <=> H2O + CO + Oxidizedferredoxin in the cytosol. carbon-monoxide,water:ferredoxin oxidoreductase (EC 1.2.7.4), encoded by sult:FA592_03285.

Genes: pit:PIN17_A1057, pit:PIN17_A1726, pit:PIN17_0073, rop:ROP_54820, pit:PIN17_A1494, afg:AFULGI_00004370, sult:FA592_03285

Subsystem: Methane metabolism